AGORA2 Escherichia coli O157 H7 str EC4191: Lipopolysaccharide biosynthesis
Organism: Escherichia coli O157 H7 str EC4191
30 reactions and 22 genes.

reaction | equation | compartment | EC | gene rule | PMID
3-deoxy-D-manno-octulosonic-acid 8-phosphate synthease, reversible | D-Arabinose 5-phosphate + Water + Phosphoenolpyruvate <=> 3-Deoxy-D-manno-octulosonate 8-phosphate + hydrogenphosphate | cytosol | 2.5.1.55 | EC4191_RS0113790 | -
3-deoxy-manno-octulosonate-8-phosphatase | Water + 3-Deoxy-D-manno-octulosonate 8-phosphate => 3-Deoxy-D-manno-2-octulosonate + hydrogenphosphate | cytosol | 3.1.3.45 | EC4191_RS0104945 | -
3-deoxy-manno-octulosonate cytidylyltransferase | CTP + 3-Deoxy-D-manno-2-octulosonate => CMP-3-deoxy-D-manno-octulosonate + Diphosphate | cytosol | 2.7.7.38 | EC4191_RS0109165 | -
3-deoxy-D-manno-octulosonic acid transferase | CMP-3-deoxy-D-manno-octulosonate + KDO-lipid IV(A) <=> CMP + proton + KDO(2)-lipid IV(A) | cytosol | 2.4.99.13 | - | -
Endotoxin Synthesis (lauroyl transferase) | Dodecanoyl-ACP (n-C12:0ACP) + KDO(2)-lipid IV(A) => acyl carrier protein + KDO(2)-lipid IV(A) with laurate | cytosol | 2.3.1.- | EC4191_RS0103935 or EC4191_RS0118165 or EC4191_RS0107405 or EC4191_RS0116680 | -
Endotoxin Synthesis (myristoyl transferase) | KDO(2)-lipid IV(A) with laurate + Myristoyl-ACP (n-C14:0ACP) => acyl carrier protein + KDO(2)-lipid (A) | cytosol | 2.3.1.- | - | -
heptosyltransferase I (LPS core synthesis) | ADP-L-glycero-D-manno-heptose + KDO(2)-lipid (A) => ADP + proton + heptosyl-kdo2-lipidA | cytosol | 2.4.1.- | EC4191_RS0110980 | -
heptosyltransferase II (LPS core synthesis) | ADP-L-glycero-D-manno-heptose + heptosyl-kdo2-lipidA => ADP + proton + heptosyl-heptosyl-kdo2-lipidA | cytosol | 2.4.1.- | EC4191_RS0110985 | -
LPS heptose kinase I (LPS core synthesis) | ATP + heptosyl-heptosyl-kdo2-lipidA => ADP + proton + phospho-heptosyl-heptosyl-kdo2-lipidA | cytosol | 2.7.1.166 | EC4191_RS0110950 | -
heptosyltransferase III (LPS core synthesis) | ADP-L-glycero-D-manno-heptose + phospho-heptosyl-heptosyl-kdo2-lipidA => ADP + proton + heptosyl-phospho-heptosyl-heptosyl-kdo2-lipidA | cytosol | 2.4.1.- | EC4191_RS0110940 | -
LPS heptose kinase II (LPS core synthesis) | ATP + heptosyl-phospho-heptosyl-heptosyl-kdo2-lipidA => ADP + proton + phospho-heptosyl-phospho-heptosyl-heptosyl-kdo2-lipidA | cytosol | 2.7.1.167 | EC4191_RS0110960 | -
3-deoxy-D-manno-octulosonic acid transferase III (LPS core biosynthesis) | CMP-3-deoxy-D-manno-octulosonate + phospho-heptosyl-phospho-heptosyl-heptosyl-kdo2-lipidA => CMP + proton + kdo-phospho-heptosyl-phospho-heptosyl-heptosyl-kdo2-lipidA | cytosol | 2.4.99.12 | - | -
rhamnosyltransferase I (LPS core biosynthesis) | dTDP-L-rhamnose + kdo-phospho-heptosyl-phospho-heptosyl-heptosyl-kdo2-lipidA => dTDP + proton + inner core oligosaccharide lipid A (E coli) | cytosol | 2.4.1.- | - | -
glucosyltransferase I (LPS core synthesis) | inner core oligosaccharide lipid A (E coli) + UDPglucose => glucosyl-inner core oligosaccharide lipid A + proton + UDP | cytosol | 2.4.1.- | EC4191_RS0110945 | -
galactosyltransferase I (LPS core synthesis) | glucosyl-inner core oligosaccharide lipid A + UDPglucose => galactosyl-glucosyl-inner core oligosaccharide lipid A + proton + UDP | cytosol | 2.4.1.- | - | -
glucosyltransferase II (LPS core synthesis) | galactosyl-glucosyl-inner core oligosaccharide lipid A + UDPglucose => glucosyl-galactosyl-glucosyl-inner core oligosaccharide lipid A + proton + UDP | cytosol | 2.4.1.- | EC4191_RS0110955 | -
glucosyltransferase III (LPS core synthesis) | glucosyl-galactosyl-glucosyl-inner core oligosaccharide lipid A + UDPglucose => glucosyl-glucosyl-galactosyl-glucosyl-inner core oligosaccharide lipid A + proton + UDP | cytosol | 2.4.1.- | - | -
heptosyltransferase IV (LPS core synthesis) | ADP-L-glycero-D-manno-heptose + glucosyl-glucosyl-galactosyl-glucosyl-inner core oligosaccharide lipid A => ADP + core oligosaccharide lipid A + proton | cytosol | 2.4.1.56 | EC4191_RS0110970 | -
3-deoxy-D-manno-octulosonic acid transferase | CMP-3-deoxy-D-manno-octulosonate + 2,3,23-Tetrakis(beta-hydroxymyristoyl)-D-glucosaminyl-1,6-beta-D-glucosamine 1,4-bisphosphate => CMP + proton + KDO-lipid IV(A) | cytosol | 2.4.99.12 | - | -
sedoheptulose 7-phosphate isomerase (reversible) | Sedoheptulose 7-phosphate <=> D-Glycero-D-manno-heptose 7-phosphate | cytosol | 5.3.1.- | - | -
D-glycero-D-manno-heptose 7-phosphate kinase | ATP + D-Glycero-D-manno-heptose 7-phosphate => ADP + D-Glycero-D-manno-heptose 1,7-bisphosphate + proton | cytosol | 2.7.1.167, 2.7.7.70 | - | -
D-glycero-D-manno-heptose 1,7-bisphosphate phosphatase | D-Glycero-D-manno-heptose 1,7-bisphosphate + Water => D-Glycero-D-manno-heptose 1-phosphate + hydrogenphosphate | cytosol | 3.1.3.82, 3.1.3.83 | EC4191_RS0111270 | -
D-glycero-D-manno-hepose 1-phosphate adenyltransferase | ATP + D-Glycero-D-manno-heptose 1-phosphate + proton => ADP-D-glycero-D-manno-heptose + Diphosphate | cytosol | 2.7.1.167, 2.7.7.70 | - | -
ADP-D-glycero-D-manno-heptose epimerase | ADP-D-glycero-D-manno-heptose => ADP-L-glycero-D-manno-heptose | cytosol | 5.1.3.20 | EC4191_RS0110990 | -
dTDP-4-dehydrorhamnose reductase, reversible | dTDP-4-dehydro-6-deoxy-L-mannose(2-) + proton + Nicotinamide adenine dinucleotide phosphate - reduced <=> dTDP-L-rhamnose + Nicotinamide adenine dinucleotide phosphate | cytosol | 1.1.1.133 | - | -
UDP-3-O-acetylglucosamine deacetylase | Water + UDP-3-O-(3-hydroxytetradecanoyl)-N-acetylglucosamine => Acetate + UDP-3-O-(3-hydroxytetradecanoyl)-D-glucosamine | cytosol | 3.5.1.108 | EC4191_RS0111780 | -
UDP-3-O-(3-hydroxymyristoyl)glucosamine acyltransferase | (R)-3-Hydroxytetradecanoyl-[acyl-carrier protein] + UDP-3-O-(3-hydroxytetradecanoyl)-D-glucosamine => acyl carrier protein + proton + UDP-2,3-bis(3-hydroxytetradecanoyl)glucosamine | cytosol | 2.3.1.191 | EC4191_RS0111380 | -
Lipid A disaccaride synthase | 2,3-Bis(3-hydroxytetradecanoyl)-beta-D-glucosaminyl 1-phosphate + UDP-2,3-bis(3-hydroxytetradecanoyl)glucosamine => proton + Lipid A Disaccharide + UDP | cytosol | 2.4.1.182 | EC4191_RS0111365 | -
Tetraacyldisaccharide 4kinase | ATP + Lipid A Disaccharide => ADP + proton + 2,3,23-Tetrakis(beta-hydroxymyristoyl)-D-glucosaminyl-1,6-beta-D-glucosamine 1,4-bisphosphate | cytosol | 2.7.1.130 | EC4191_RS0109180 | -
UDP-sugar hydrolase | Water + UDP-2,3-bis(3-hydroxytetradecanoyl)glucosamine => 2 proton + 2,3-Bis(3-hydroxytetradecanoyl)-beta-D-glucosaminyl 1-phosphate + UMP | cytosol | 3.6.1.45 | EC4191_RS0106720 | -

Genes: EC4191_RS0110990, EC4191_RS0103935, EC4191_RS0118165, EC4191_RS0107405, EC4191_RS0116680, EC4191_RS0110945, EC4191_RS0110955, EC4191_RS0111270, EC4191_RS0110950, EC4191_RS0110960, EC4191_RS0110980, EC4191_RS0110985, EC4191_RS0110940, EC4191_RS0110970, EC4191_RS0109165, EC4191_RS0104945, EC4191_RS0113790, EC4191_RS0111365, EC4191_RS0109180, EC4191_RS0111380, EC4191_RS0111780, EC4191_RS0106720